One subsystem of AGORA2 Parabacteroides goldsteinii ERR2230163, a genome-scale metabolic model of Parabacteroides goldsteinii ERR2230163, version 2.01: 13 reactions and 12 genes.
Reactions are grouped by the subsystem they have in other AGORA2 strains.

reaction | equation | compartment | EC | gene rule | PMID
ATP phosphoribosyltransferase | ATP + 5-Phospho-alpha-D-ribose 1-diphosphate → Diphosphate + 1-(5-Phosphoribosyl)-ATP | cytoplasm | 2.4.2.17 | ERR2230163.contigs.RAST.CDS.5299 | -
phosphoribosyl-ATP pyrophosphatase | H2O + 1-(5-Phosphoribosyl)-ATP → H+ + Diphosphate + 1-(5-Phosphoribosyl)-AMP | cytoplasm | 3.6.1.31 | ERR2230163.contigs.RAST.CDS.4486 and ERR2230163.contigs.RAST.CDS.4486 | -
phosphoribosyl-AMP cyclohydrolase | H2O + 1-(5-Phosphoribosyl)-AMP → 1-(5-Phosphoribosyl)-5-[(5-phosphoribosylamino)methylideneamino]imidazole-4-carboxamide | cytoplasm | 3.5.4.19 | ERR2230163.contigs.RAST.CDS.4486 and ERR2230163.contigs.RAST.CDS.4486 | -
1-(5-phosphoribosyl)-5-[(5-phosphoribosylamino)methylideneamino)imidazole-4-carboxamide isomerase | 1-(5-Phosphoribosyl)-5-[(5-phosphoribosylamino)methylideneamino]imidazole-4-carboxamide ⇌ 5-[(5-phospho-1-deoxyribulos-1-ylamino)methylideneamino]-1-(5-phosphoribosyl)imidazole-4-carboxamide | cytoplasm | 5.3.1.16 | ERR2230163.contigs.RAST.CDS.4488 | -
Imidazole-glycerol-3-phosphate synthase | L-glutamine + 5-[(5-phospho-1-deoxyribulos-1-ylamino)methylideneamino]-1-(5-phosphoribosyl)imidazole-4-carboxamide → 5-Amino-1-(5-Phospho-D-ribosyl)imidazole-4-carboxamide + D-erythro-1-(Imidazol-4-yl)glycerol 3-phosphate + L-glutamate + H+ | cytoplasm | 2.4.2.- | ERR2230163.contigs.RAST.CDS.4487 and ERR2230163.contigs.RAST.CDS.4489 | -
imidazoleglycerol-phosphate dehydratase | D-erythro-1-(Imidazol-4-yl)glycerol 3-phosphate → H2O + 3-(Imidazol-4-yl)-2-oxopropyl phosphate | cytoplasm | 4.2.1.19 | ERR2230163.contigs.RAST.CDS.5296 | -
Histidinol-phosphate aminotransferase (EC 2.6.1.9) | 2-Oxoglutarate + L-Histidinol phosphate ⇌ L-glutamate + 3-(Imidazol-4-yl)-2-oxopropyl phosphate | cytoplasm | 2.6.1.9 | unknown gene and ERR2230163.contigs.RAST.CDS.5297 | -
histidinol-phosphatase | H2O + L-Histidinol phosphate → L-Histidinol + phosphate | cytoplasm | 3.1.3.15 | ERR2230163.contigs.RAST.CDS.5296 or ERR2230163.contigs.RAST.CDS.258 | -
L-histidinol:NAD+ oxidoreductase | L-Histidinol + NAD+ ⇌ H+ + L-Histidinal + NADH | cytoplasm | - | ERR2230163.contigs.RAST.CDS.5298 | -
L-histidinal:NAD+ oxidoreductase | H2O + L-Histidinal + NAD+ → 2 H+ + L-histidine + NADH | cytoplasm | - | ERR2230163.contigs.RAST.CDS.5298 | -
Histidase | L-histidine → Ammonium + Urocanate | cytoplasm | 4.3.1.3 | ERR2230163.contigs.RAST.CDS.3860 | -
Urocanase | H2O + Urocanate → 4-Imidazolone-5-propanoate | cytoplasm | 4.2.1.49 | ERR2230163.contigs.RAST.CDS.3864 | -
Imidazolonepropionase | 4-Imidazolone-5-propanoate + H2O → N-Formimidoyl-L-glutamate + H+ | cytoplasm | 3.5.2.7 | ERR2230163.contigs.RAST.CDS.3862 | -

Genes: ERR2230163.contigs.RAST.CDS.5299, ERR2230163.contigs.RAST.CDS.3860, ERR2230163.contigs.RAST.CDS.5298, ERR2230163.contigs.RAST.CDS.5296, ERR2230163.contigs.RAST.CDS.258, ERR2230163.contigs.RAST.CDS.5297, ERR2230163.contigs.RAST.CDS.4487, ERR2230163.contigs.RAST.CDS.4489, ERR2230163.contigs.RAST.CDS.3862, ERR2230163.contigs.RAST.CDS.4486, ERR2230163.contigs.RAST.CDS.4488, ERR2230163.contigs.RAST.CDS.3864

Subsystem: Histidine metabolism